A KEGG organism pathway
Organism: Microbulbifer thermotolerans (Prokaryotes > Bacteria > other Gammaproteobacteria > Microbulbifer) (part 1 of 2)
Projected from a reference pathway through KEGG orthologs, so not all of it need apply to this organism.

Reaction sequence 1
1) L-Glutamate => L-Glutamyl-tRNA(Glu). tRNA(Glu) + L-Glutamate + ATP <=> L-Glutamyl-tRNA(Glu) + Diphosphate + AMP (R05578, EC 6.1.1.17). Catalysed by glutamyl-tRNA synthetase: A3224_11720.
2) L-Glutamyl-tRNA(Glu) => (S)-4-Amino-5-oxopentanoate. L-Glutamyl-tRNA(Glu) + NADPH + H+ <=> (S)-4-Amino-5-oxopentanoate + tRNA(Glu) + NADP+ (R04109, EC 1.2.1.70). Catalysed by glutamyl-tRNA reductase: A3224_04880.
3) (S)-4-Amino-5-oxopentanoate => 5-Aminolevulinate. 5-Aminolevulinate <=> (S)-4-Amino-5-oxopentanoate (R02272, EC 5.4.3.8). Catalysed by glutamate-1-semialdehyde 2,1-aminomutase: A3224_02225.
4) 5-Aminolevulinate => Porphobilinogen. 2 5-Aminolevulinate <=> Porphobilinogen + 2 H2O (R00036, EC 4.2.1.24). Catalysed by porphobilinogen synthase: A3224_02210.
5) Porphobilinogen => Hydroxymethylbilane. 4 Porphobilinogen + H2O <=> Hydroxymethylbilane + 4 Ammonia (R00084, EC 2.5.1.61). Catalysed by hydroxymethylbilane synthase: A3224_00990.
6) Hydroxymethylbilane => Uroporphyrinogen III. Hydroxymethylbilane <=> Uroporphyrinogen III + H2O (R03165, EC 4.2.1.75). Catalysed by uroporphyrinogen-III synthase: A3224_00985.
7) Uroporphyrinogen III => Coproporphyrinogen III. Uroporphyrinogen III <=> Coproporphyrinogen III + 4 CO2 (R03197, EC 4.1.1.37). Catalysed by uroporphyrinogen decarboxylase: hemE (A3224_01095).
8) Coproporphyrinogen III => Protoporphyrinogen IX. Coproporphyrinogen III + Oxygen <=> Protoporphyrinogen IX + 2 CO2 + 2 H2O (R03220, EC 1.3.3.3). Catalysed by coproporphyrinogen III oxidase: A3224_00145. Alternatively: Coproporphyrinogen III + 2 S-Adenosyl-L-methionine <=> Protoporphyrinogen IX + 2 CO2 + 2 L-Methionine + 2 5'-Deoxyadenosine (R06895, EC 1.3.98.3). Catalysed by oxygen-independent coproporphyrinogen III oxidase: A3224_12680.
9) Protoporphyrinogen IX => Protoporphyrin. Protoporphyrinogen IX + 3 Acceptor <=> Protoporphyrin + 3 Reduced acceptor (R12605, EC 1.3.99.-). Catalysed by protoporphyrinogen IX oxidase: A3224_02235.
10) Protoporphyrin => Heme. Protoporphyrin + Fe2+ <=> Heme + 2 H+ (R00310, EC 4.98.1.1). Catalysed by protoporphyrin/coproporphyrin ferrochelatase: hemH (A3224_06490).

Reaction sequence 2
1) Chorismate <=> 4-Hydroxybenzoate. 4-Hydroxybenzoate + Pyruvate <=> Chorismate (R01302, EC 4.1.3.40). Catalysed by chorismate lyase: A3224_15955.
2) 4-Hydroxybenzoate + all-trans-Polyprenyl diphosphate => 4-Hydroxy-3-polyprenylbenzoate. all-trans-Polyprenyl diphosphate + 4-Hydroxybenzoate <=> 4-Hydroxy-3-polyprenylbenzoate + Diphosphate (R05000, EC 2.5.1.39). Catalysed by 4-hydroxybenzoate polyprenyltransferase: ubiA (A3224_15960).
3) 4-Hydroxy-3-polyprenylbenzoate => 2-Polyprenylphenol. 2-Polyprenylphenol + CO2 <=> 4-Hydroxy-3-polyprenylbenzoate (R04985, EC 4.1.1.98). Catalysed by 4-hydroxy-3-polyprenylbenzoate decarboxylase: A3224_00955; flavin prenyltransferase: A3224_04235.
4) 2-Polyprenylphenol => 2-Polyprenyl-6-hydroxyphenol. 2-Polyprenylphenol + NADPH + H+ + Oxygen <=> 2-Polyprenyl-6-hydroxyphenol + NADP+ + H2O (R08768, EC 1.14.13.240). Catalysed by 2-polyprenylphenol 6-hydroxylase: A3224_14120.
5) 2-Polyprenyl-6-hydroxyphenol => 2-Polyprenyl-6-methoxyphenol. 2-Polyprenyl-6-hydroxyphenol + S-Adenosyl-L-methionine <=> 2-Polyprenyl-6-methoxyphenol + S-Adenosyl-L-homocysteine (R08769, EC 2.1.1.222). Catalysed by 2-polyprenyl-6-hydroxyphenyl methylase / 3-demethylubiquinone-9 3-methyltransferase: A3224_06890.
6) 2-Polyprenyl-6-methoxyphenol => 2-Methoxy-6-all-trans-polyprenyl-1,4-benzoquinol. 2-Polyprenyl-6-methoxyphenol + Oxygen <=> 2-Methoxy-6-all-trans-polyprenyl-1,4-benzoquinol + H2O (R12658, EC 1.14.13.-). Catalysed by 2-octaprenyl-6-methoxyphenol hydroxylase: A3224_14125.
7) 2-Methoxy-6-all-trans-polyprenyl-1,4-benzoquinol => 5-Methoxy-2-methyl-3-(all-trans-polyprenyl)benzene-1,4-diol. S-Adenosyl-L-methionine + 2-Methoxy-6-all-trans-polyprenyl-1,4-benzoquinol <=> S-Adenosyl-L-homocysteine + 5-Methoxy-2-methyl-3-(all-trans-polyprenyl)benzene-1,4-diol (R09737, EC 2.1.1.201). Catalysed by demethylmenaquinone methyltransferase / 2-methoxy-6-polyprenyl-1,4-benzoquinol methylase: ubiE (A3224_15580).
8) 5-Methoxy-2-methyl-3-(all-trans-polyprenyl)benzene-1,4-diol => 3-Demethylubiquinol. 5-Methoxy-2-methyl-3-(all-trans-polyprenyl)benzene-1,4-diol + Reduced acceptor + Oxygen <=> 3-Demethylubiquinol + Acceptor + H2O (R12067, EC 1.14.99.60). Catalysed by 3-demethoxyubiquinol 3-hydroxylase: A3224_02115.
9) 3-Demethylubiquinol => Ubiquinol. S-Adenosyl-L-methionine + 3-Demethylubiquinol <=> S-Adenosyl-L-homocysteine + Ubiquinol (R12657, EC 2.1.1.64). Catalysed by 2-polyprenyl-6-hydroxyphenyl methylase / 3-demethylubiquinone-9 3-methyltransferase: A3224_06890.

Reaction sequence 3
1) L-Glutamyl-tRNA(Glu) => (S)-4-Amino-5-oxopentanoate. Reaction R04109 (A3224_04880), as in step 2 of reaction sequence 1.
2) (S)-4-Amino-5-oxopentanoate => 5-Aminolevulinate. Reaction R02272 (A3224_02225), as in step 3 of reaction sequence 1.
3) 5-Aminolevulinate => Porphobilinogen. Reaction R00036 (A3224_02210), as in step 4 of reaction sequence 1.
4) Porphobilinogen => Hydroxymethylbilane. Reaction R00084 (A3224_00990), as in step 5 of reaction sequence 1.
5) Hydroxymethylbilane => Uroporphyrinogen III. Reaction R03165 (A3224_00985), as in step 6 of reaction sequence 1.
6) Uroporphyrinogen III => Precorrin 2. 2 S-Adenosyl-L-methionine + Uroporphyrinogen III <=> 2 S-Adenosyl-L-homocysteine + Precorrin 2 (R03194, EC 2.1.1.107). Catalysed by uroporphyrin-III C-methyltransferase / precorrin-2 dehydrogenase / sirohydrochlorin ferrochelatase: A3224_08050; uroporphyrin-III C-methyltransferase: A3224_00980.
7) Precorrin 2 => Sirohydrochlorin. Precorrin 2 + NAD+ <=> Sirohydrochlorin + NADH + H+ (R03947, EC 1.3.1.76). Catalysed by uroporphyrin-III C-methyltransferase / precorrin-2 dehydrogenase / sirohydrochlorin ferrochelatase: A3224_08050.
8) Sirohydrochlorin => Siroheme. Siroheme + 2 H+ <=> Fe2+ + Sirohydrochlorin (R02864, EC 4.99.1.4). Catalysed by uroporphyrin-III C-methyltransferase / precorrin-2 dehydrogenase / sirohydrochlorin ferrochelatase: A3224_08050.

Reaction sequence 4
1) Chorismate <=> 4-Hydroxybenzoate. Reaction R01302 (A3224_15955), as in step 1 of reaction sequence 2.
2) 4-Hydroxybenzoate + all-trans-Polyprenyl diphosphate => 4-Hydroxy-3-polyprenylbenzoate. Reaction R05000 (ubiA), as in step 2 of reaction sequence 2.
3) 4-Hydroxy-3-polyprenylbenzoate => 2-Polyprenylphenol. Reaction R04985 (A3224_00955, A3224_04235), as in step 3 of reaction sequence 2.
4) 2-Polyprenylphenol => 2-Polyprenyl-6-hydroxyphenol. 2-Polyprenylphenol + Prephenate + Acceptor <=> 2-Polyprenyl-6-hydroxyphenol + Phenylpyruvate + CO2 + Reduced acceptor (R13439, EC 1.97.1.15). Catalysed by 2-(all-trans-polyprenyl)phenol 6-hydroxylase (prephenate) UbiU: A3224_03950; 2-(all-trans-polyprenyl)phenol 6-hydroxylase (prephenate) UbiV: A3224_03955.
5) 2-Polyprenyl-6-hydroxyphenol => 2-Polyprenyl-6-methoxyphenol. Reaction R08769 (A3224_06890), as in step 5 of reaction sequence 2.
6) 2-Polyprenyl-6-methoxyphenol => 2-Methoxy-6-all-trans-polyprenyl-1,4-benzoquinol. 2-Polyprenyl-6-methoxyphenol + Prephenate + Acceptor <=> 2-Methoxy-6-all-trans-polyprenyl-1,4-benzoquinol + Phenylpyruvate + CO2 + Reduced acceptor (R13440, EC 1.97.1.15). Catalysed by 2-(all-trans-polyprenyl)phenol 6-hydroxylase (prephenate) UbiU: A3224_03950; 2-(all-trans-polyprenyl)phenol 6-hydroxylase (prephenate) UbiV: A3224_03955.
7) 2-Methoxy-6-all-trans-polyprenyl-1,4-benzoquinol => 5-Methoxy-2-methyl-3-(all-trans-polyprenyl)benzene-1,4-diol. Reaction R09737 (ubiE), as in step 7 of reaction sequence 2.
8) 5-Methoxy-2-methyl-3-(all-trans-polyprenyl)benzene-1,4-diol => 3-Demethylubiquinol. 5-Methoxy-2-methyl-3-(all-trans-polyprenyl)benzene-1,4-diol + Prephenate + Acceptor <=> 3-Demethylubiquinol + Phenylpyruvate + CO2 + Reduced acceptor (R13441, EC 1.97.1.15). Catalysed by 2-(all-trans-polyprenyl)phenol 6-hydroxylase (prephenate) UbiU: A3224_03950; 2-(all-trans-polyprenyl)phenol 6-hydroxylase (prephenate) UbiV: A3224_03955.
9) 3-Demethylubiquinol => Ubiquinol. Reaction R12657 (A3224_06890), as in step 9 of reaction sequence 2.

Reaction sequence 5 (genes listed for only part of it)
1) GTP => Formamidopyrimidine nucleoside triphosphate. GTP + H2O <=> Formamidopyrimidine nucleoside triphosphate (R00428, EC 3.5.4.16). Catalysed by GTP cyclohydrolase IA: A3224_05635; GTP cyclohydrolase IB: A3224_12575.
2) Formamidopyrimidine nucleoside triphosphate => 2,5-Diaminopyrimidine nucleoside triphosphate. Formamidopyrimidine nucleoside triphosphate + H2O <=> 2,5-Diaminopyrimidine nucleoside triphosphate + Formate (R05046, EC 3.5.4.16). Catalysed by GTP cyclohydrolase IA: A3224_05635; GTP cyclohydrolase IB: A3224_12575.
3) 2,5-Diaminopyrimidine nucleoside triphosphate <=> 2,5-Diamino-6-(5'-triphosphoryl-3',4'-trihydroxy-2'-oxopentyl)-amino-4-oxopyrimidine (R05048, EC 3.5.4.16). Catalysed by GTP cyclohydrolase IA: A3224_05635; GTP cyclohydrolase IB: A3224_12575.
4) 2,5-Diamino-6-(5'-triphosphoryl-3',4'-trihydroxy-2'-oxopentyl)-amino-4-oxopyrimidine => 7,8-Dihydroneopterin 3'-triphosphate. 7,8-Dihydroneopterin 3'-triphosphate + H2O <=> 2,5-Diamino-6-(5'-triphosphoryl-3',4'-trihydroxy-2'-oxopentyl)-amino-4-oxopyrimidine (R04639, EC 3.5.4.16). Catalysed by GTP cyclohydrolase IA: A3224_05635; GTP cyclohydrolase IB: A3224_12575.
5) 7,8-Dihydroneopterin 3'-triphosphate => Dihydroneopterin phosphate. Reaction R04638. No gene is listed for this step.
6) Dihydroneopterin phosphate => 7,8-Dihydroneopterin. Reaction R04621. No gene is listed for this step.
Alternative to steps 5-6: 7,8-Dihydroneopterin 3'-triphosphate => 7,8-Dihydroneopterin. 7,8-Dihydroneopterin 3'-triphosphate + 3 H2O <=> 7,8-Dihydroneopterin + 3 Orthophosphate (R04620, EC 3.1.3.1). Catalysed by alkaline phosphatase: A3224_15650, A3224_15655; alkaline phosphatase D: A3224_00760, A3224_13705.
7) 7,8-Dihydroneopterin => 6-(Hydroxymethyl)-7,8-dihydropterin. 7,8-Dihydroneopterin <=> Glycolaldehyde + 6-(Hydroxymethyl)-7,8-dihydropterin (R03504, EC 4.1.2.25). Catalysed by 7,8-dihydroneopterin aldolase/epimerase/oxygenase: A3224_01980.
8) 6-(Hydroxymethyl)-7,8-dihydropterin => 6-Hydroxymethyl-7,8-dihydropterin diphosphate. ATP + 6-(Hydroxymethyl)-7,8-dihydropterin <=> AMP + 6-Hydroxymethyl-7,8-dihydropterin diphosphate (R03503, EC 2.7.6.3). Catalysed by 2-amino-4-hydroxy-6-hydroxymethyldihydropteridine diphosphokinase: A3224_01985, A3224_04140.
9) From the product of step 7: 6-(Hydroxymethyl)-7,8-dihydropterin => Dihydropteroate. 6-(Hydroxymethyl)-7,8-dihydropterin + 4-Aminobenzoate <=> Dihydropteroate + H2O (R03066, EC 2.5.1.15). Catalysed by dihydropteroate synthase: folP (A3224_03805).
10) From the product of step 8: 6-Hydroxymethyl-7,8-dihydropterin diphosphate => Dihydropteroate. 6-Hydroxymethyl-7,8-dihydropterin diphosphate + 4-Aminobenzoate <=> Diphosphate + Dihydropteroate (R03067, EC 2.5.1.15). Catalysed by dihydropteroate synthase: folP.
11) Dihydropteroate => Dihydrofolate. ATP + Dihydropteroate + L-Glutamate <=> ADP + Orthophosphate + Dihydrofolate (R02237, EC 6.3.2.12, 6.3.2.17). Catalysed by dihydrofolate synthase / folylpolyglutamate synthase: A3224_05715.
12) Dihydrofolate <=> Tetrahydrofolate. Tetrahydrofolate + NAD+ <=> Dihydrofolate + NADH + H+ (R00936, EC 1.5.1.3). Catalysed by dihydrofolate reductase: A3224_14025. Alternatively: Tetrahydrofolate + NADP+ <=> Dihydrofolate + NADPH + H+ (R00939, EC 1.5.1.3). Catalysed by dihydrofolate reductase: A3224_14025.

Reaction sequence 6
1) D-Erythrose 4-phosphate <=> 4-Phospho-D-erythronate. D-Erythrose 4-phosphate + NAD+ + H2O <=> 4-Phospho-D-erythronate + NADH + H+ (R01825, EC 1.2.1.72). Catalysed by D-erythrose 4-phosphate dehydrogenase: gapA (A3224_14505).
2) 4-Phospho-D-erythronate <=> 2-Oxo-3-hydroxy-4-phosphobutanoate. 4-Phospho-D-erythronate + NAD+ <=> 2-Oxo-3-hydroxy-4-phosphobutanoate + NADH + H+ (R04210, EC 1.1.1.290). Catalysed by erythronate-4-phosphate dehydrogenase: A3224_09590.
3) 2-Oxo-3-hydroxy-4-phosphobutanoate <=> O-Phospho-4-hydroxy-L-threonine. O-Phospho-4-hydroxy-L-threonine + 2-Oxoglutarate <=> 2-Oxo-3-hydroxy-4-phosphobutanoate + L-Glutamate (R05085, EC 2.6.1.52). Catalysed by phosphoserine aminotransferase: A3224_06905.
4) O-Phospho-4-hydroxy-L-threonine => 2-Amino-3-oxo-4-phosphonooxybutyrate. O-Phospho-4-hydroxy-L-threonine + NAD+ <=> 2-Amino-3-oxo-4-phosphonooxybutyrate + NADH + H+ (R05681, EC 1.1.1.262). Catalysed by 4-hydroxythreonine-4-phosphate dehydrogenase: pdxA (A3224_02050).
5) 2-Amino-3-oxo-4-phosphonooxybutyrate => 3-Amino-2-oxopropyl phosphate. 2-Amino-3-oxo-4-phosphonooxybutyrate <=> 3-Amino-2-oxopropyl phosphate + CO2 (R07406, EC 1.1.1.262). Catalysed by 4-hydroxythreonine-4-phosphate dehydrogenase: pdxA.
6) 3-Amino-2-oxopropyl phosphate => Pyridoxine phosphate. 3-Amino-2-oxopropyl phosphate + 1-Deoxy-D-xylulose 5-phosphate <=> Pyridoxine phosphate + Orthophosphate + 2 H2O (R05838, EC 2.6.99.2). Catalysed by pyridoxine 5-phosphate synthase: A3224_06015.
7) Pyridoxine phosphate => Pyridoxal phosphate. Pyridoxine phosphate + Oxygen <=> Hydrogen peroxide + Pyridoxal phosphate (R00278, EC 1.4.3.5). Catalysed by pyridoxamine 5'-phosphate oxidase: A3224_05965.

Reaction sequence 7
1) UMP <=> UDP. ATP + UMP <=> ADP + UDP (R00158, EC 2.7.4.22). Catalysed by uridylate kinase: A3224_06140.
2) UDP <=> UTP. ATP + UDP <=> ADP + UTP (R00156, EC 2.7.4.6). Catalysed by nucleoside-diphosphate kinase: A3224_11400.
3) UTP => CTP. ATP + UTP + Ammonia <=> ADP + Orthophosphate + CTP (R00571, EC 6.3.4.2). Catalysed by CTP synthase: pyrG (A3224_10560). Alternatively: ATP + UTP + L-Glutamine + H2O <=> ADP + Orthophosphate + CTP + L-Glutamate (R00573, EC 6.3.4.2). Catalysed by CTP synthase: pyrG.
4) CTP <=> CDP. ATP + CDP <=> ADP + CTP (R00570, EC 2.7.4.6). Catalysed by nucleoside-diphosphate kinase: A3224_11400.

Reaction sequence 8
1) L-Aspartate => Iminoaspartate. L-Aspartate + Oxygen <=> Iminoaspartate + Hydrogen peroxide (R00481, EC 1.4.3.16). Catalysed by L-aspartate oxidase: A3224_06390.
2) Iminoaspartate => Quinolinate. Quinolinate + 2 H2O + Orthophosphate <=> Iminoaspartate + Glycerone phosphate (R04292, EC 2.5.1.72). Catalysed by quinolinate synthase: A3224_03435.
3) Quinolinate => Nicotinate D-ribonucleotide. Nicotinate D-ribonucleotide + Diphosphate + CO2 <=> Quinolinate + 5-Phospho-alpha-D-ribose 1-diphosphate (R03348, EC 2.4.2.19). Catalysed by nicotinate-nucleotide pyrophosphorylase (carboxylating): A3224_11025.
4) Nicotinate D-ribonucleotide => Deamino-NAD+. ATP + Nicotinate D-ribonucleotide <=> Diphosphate + Deamino-NAD+ (R03005, EC 2.7.7.18). Catalysed by nicotinate-nucleotide adenylyltransferase: A3224_04265.
5) Deamino-NAD+ => NAD+. ATP + Deamino-NAD+ + L-Glutamine + H2O <=> AMP + Diphosphate + NAD+ + L-Glutamate (R00257, EC 6.3.5.1). Catalysed by NAD+ synthase (glutamine-hydrolysing): A3224_02780.

Reaction sequence 9
1) Pantothenate => D-4'-Phosphopantothenate. ATP + Pantothenate <=> ADP + D-4'-Phosphopantothenate (R03018, EC 2.7.1.33). Catalysed by type III pantothenate kinase: A3224_02340.
2) D-4'-Phosphopantothenate => (R)-4'-Phosphopantothenoyl-L-cysteine. CTP + D-4'-Phosphopantothenate + L-Cysteine <=> CMP + Diphosphate + (R)-4'-Phosphopantothenoyl-L-cysteine (R04231, EC 6.3.2.5). Catalysed by phosphopantothenoylcysteine decarboxylase / phosphopantothenate---cysteine ligase: A3224_15830.
3) (R)-4'-Phosphopantothenoyl-L-cysteine => Pantetheine 4'-phosphate. (R)-4'-Phosphopantothenoyl-L-cysteine <=> Pantetheine 4'-phosphate + CO2 (R03269, EC 4.1.1.36). Catalysed by phosphopantothenoylcysteine decarboxylase / phosphopantothenate---cysteine ligase: A3224_15830.
4) Pantetheine 4'-phosphate => Dephospho-CoA. ATP + Pantetheine 4'-phosphate <=> Diphosphate + Dephospho-CoA (R03035, EC 2.7.7.3). Catalysed by pantetheine-phosphate adenylyltransferase: A3224_15795.
5) Dephospho-CoA => CoA. ATP + Dephospho-CoA <=> ADP + CoA (R00130, EC 2.7.1.24). Catalysed by dephospho-CoA kinase: A3224_05285.

Reaction sequence 10
1) Pimeloyl-[acyl-carrier protein] => 8-Amino-7-oxononanoate. Pimeloyl-[acyl-carrier protein] + L-Alanine <=> 8-Amino-7-oxononanoate + Acyl-carrier protein + CO2 (R10124, EC 2.3.1.47). Catalysed by 8-amino-7-oxononanoate synthase: A3224_01705.
2) New starting compound: Pimeloyl-CoA => 8-Amino-7-oxononanoate. Pimeloyl-CoA + L-Alanine <=> 8-Amino-7-oxononanoate + CoA + CO2 (R03210, EC 2.3.1.47). Catalysed by 8-amino-7-oxononanoate synthase: A3224_01705.
3) 8-Amino-7-oxononanoate => 7,8-Diaminononanoate. S-Adenosyl-L-methionine + 8-Amino-7-oxononanoate <=> S-Adenosyl-4-methylthio-2-oxobutanoate + 7,8-Diaminononanoate (R03231, EC 2.6.1.62). Catalysed by adenosylmethionine---8-amino-7-oxononanoate aminotransferase: A3224_10825.
4) 7,8-Diaminononanoate => Dethiobiotin. ATP + 7,8-Diaminononanoate + CO2 <=> ADP + Orthophosphate + Dethiobiotin (R03182, EC 6.3.3.3). Catalysed by dethiobiotin synthetase: A3224_01720.
5) Dethiobiotin => Biotin. Dethiobiotin + Sulfur donor + 2 S-Adenosyl-L-methionine + 2 e- + 2 H+ <=> Biotin + 2 L-Methionine + 2 5'-Deoxyadenosine (R01078, EC 2.8.1.6). Catalysed by biotin synthase: A3224_01700.

Reaction sequence 11
1) GTP => (8S)-3',8-Cyclo-7,8-dihydroguanosine 5'-triphosphate. GTP + S-Adenosyl-L-methionine + Reduced acceptor <=> (8S)-3',8-Cyclo-7,8-dihydroguanosine 5'-triphosphate + 5'-Deoxyadenosine + L-Methionine + Acceptor (R09394, EC 4.1.99.22). Catalysed by GTP 3',8-cyclase: moaA (A3224_03990).
2) (8S)-3',8-Cyclo-7,8-dihydroguanosine 5'-triphosphate => Precursor Z. (8S)-3',8-Cyclo-7,8-dihydroguanosine 5'-triphosphate + H2O <=> Precursor Z + Diphosphate (R11372, EC 4.6.1.17). Catalysed by cyclic pyranopterin monophosphate synthase: moaC (A3224_04005).
3) Precursor Z => Molybdopterin. Precursor Z + 2 Thiocarboxy-[sulfur-carrier protein] <=> Molybdopterin + 2 Sulfur-carrier protein (R09395, EC 2.8.1.12). Catalysed by molybdopterin synthase catalytic subunit: A3224_04015.
4) Molybdopterin => Adenylated molybdopterin. ATP + Molybdopterin <=> Diphosphate + Adenylated molybdopterin (R09726, EC 2.7.7.75). Catalysed by molybdopterin adenylyltransferase: A3224_04000.
5) Adenylated molybdopterin => Molybdoenzyme molybdenum cofactor. Adenylated molybdopterin + Molybdate <=> Molybdoenzyme molybdenum cofactor + AMP + H2O (R09735, EC 2.10.1.1). Catalysed by molybdopterin molybdotransferase: A3224_03890.

Reaction sequence 12
1) IMP => N6-(1,2-Dicarboxyethyl)-AMP. GTP + IMP + L-Aspartate <=> GDP + Orthophosphate + N6-(1,2-Dicarboxyethyl)-AMP (R01135, EC 6.3.4.4). Catalysed by adenylosuccinate synthase: A3224_01180.
2) N6-(1,2-Dicarboxyethyl)-AMP => AMP. N6-(1,2-Dicarboxyethyl)-AMP <=> Fumarate + AMP (R01083, EC 4.3.2.2). Catalysed by adenylosuccinate lyase: A3224_07965.
3) AMP => ADP. ATP + AMP <=> 2 ADP (R00127, EC 2.7.4.3). Catalysed by adenylate kinase: A3224_06485.
4) ADP => ATP. ATP + NDP <=> ADP + Nucleoside triphosphate (R00331, EC 2.7.4.6). Catalysed by nucleoside-diphosphate kinase: A3224_11400.

Reaction sequence 13
1) Octanoyl-[acp] => [Lipoyl-carrier protein E2]-N6-octanoyl-L-lysine. Octanoyl-[acp] + Lipoyl-carrier protein E2 <=> [Lipoyl-carrier protein E2]-N6-octanoyl-L-lysine + Acyl-carrier protein (R12427, EC 2.3.1.181). Catalysed by lipoyl(octanoyl) transferase: A3224_04310.
2) [Lipoyl-carrier protein E2]-N6-octanoyl-L-lysine => Enzyme N6-(dihydrolipoyl)lysine. [Lipoyl-carrier protein E2]-N6-octanoyl-L-lysine + [Fe-S] cluster scaffold protein carrying a [4Fe-4S]2+ cluster + 2 S-Adenosyl-L-methionine + 2 Reduced [2Fe-2S] ferredoxin + 8 H+ <=> Enzyme N6-(dihydrolipoyl)lysine + [Fe-S] cluster scaffold protein + 2 Hydrogen sulfide + 4 Fe2+ + 2 L-Methionine + 2 5'-Deoxyadenosine + 2 Oxidized [2Fe-2S] ferredoxin (R12423, EC 2.8.1.8). Catalysed by lipoyl synthase: A3224_04315.

This pathway is Biosynthesis of cofactors - Microbulbifer thermotolerans.
KEGG pathway mthd01240
Class: Pathway map
